Jerby2010_Liver_Metabolism (synthetichealth/synthea): Urea cycle/amino group metabolism
Organism: Homo sapiens
19 reactions and 17 genes.

reaction | equation | compartment | EC | gene rule | PMID
ornithine transaminase reversible (m) | 2-Oxoglutarate + Ornithine ⇌ L-Glutamate 5-semialdehyde + L-Glutamate | mitochondrion | 2.6.1.13 | OAT | -
glutamate 5-kinase (m) | ATP + L-Glutamate → ADP + L-Glutamate 5-phosphate | mitochondrion | 2.7.2.11 | ALDH18A1 | -
glutamate-5-semialdehyde dehydrogenase (m) | L-Glutamate 5-phosphate + H+ + NADPH → L-Glutamate 5-semialdehyde + NADP+ + Phosphate | mitochondrion | 1.2.1.41 | ALDH18A1 | -
Sarcosine dehydrogenase (m) | FAD + Sarcosine + 5,6,7,8-Tetrahydrofolate → FADH2 + Glycine + 5,10-Methylenetetrahydrofolate | mitochondrion | - | SARDH | -
glycine amidinotransferase (c) | L-Arginine + Glycine ⇌ Guanidinoacetate + Ornithine | cytoplasm | 2.1.4.1 | GATM | -
guanidinoacetate N-methyltransferase (c) | S-Adenosyl-L-methionine + Guanidinoacetate ⇌ S-Adenosyl-L-homocysteine + Creatine + H+ | cytoplasm | 2.1.1.2 | (GAMT) or (GAMT) | -
ATP Creatine kinase (c) | ATP + Creatine ⇌ ADP + Phosphocreatine | cytoplasm | 2.7.3.2 | (CKB) or (CKM) and (CKB) or (CKM) | -
Creatine transport to/from mitochondria via diffusion | Creatine [cytoplasm] → Creatine [mitochondrion] | several | - | - | -
ATP Creatine kinase | ATP + Creatine ⇌ ADP + Phosphocreatine | mitochondrion | 2.7.3.2 | (CKMT1B) or (CKMT2) | -
Phosphocreatine transport to/from mitochondria via diffusion | Phosphocreatine [mitochondrion] → Phosphocreatine [cytoplasm] | several | - | - | -
Ornithine Decarboxylase | H+ + Ornithine → CO2 + Putrescine | cytoplasm | 4.1.1.17 | ODC1 | -
spermidine synthase | S-Adenosylmethioninamine + Putrescine → 5-Methylthioadenosine + H+ + Spermidine | cytoplasm | 2.5.1.16 | SRM | -
spermine synthase | S-Adenosylmethioninamine + Spermidine → 5-Methylthioadenosine + H+ + Spermine | cytoplasm | 2.5.1.16, 2.5.1.22 | SMS | -
pyrroline-5-carboxylate reductase | 1-Pyrroline-5-carboxylate + 2 H+ + NADH → NAD+ + L-Proline | cytoplasm | 1.5.1.2, 1.5.99.8 | (PYCR2) or (PYCR3) | -
arginase | L-Arginine + H2O → Ornithine + Urea | cytoplasm | 3.5.3.1 | ARG1 | -
Urea transport via diffusion | Urea [cytoplasm] ⇌ Urea [mitochondrion] | several | - | AQP9 | -
HCO3 equilibration reaction | CO2 + H2O ⇌ H+ + Bicarbonate | mitochondrion | 4.2.1.1 | - | -
pyrroline-5-carboxylate reductase | 1-Pyrroline-5-carboxylate + 2 H+ + NADPH → NADP+ + L-Proline | cytoplasm | 1.5.1.2 | (PYCR2) or (PYCR3) | -
ornithine carbamoyltransferase, irreversible | Carbamoyl phosphate + Ornithine → L-Citrulline + H+ + Phosphate | mitochondrion | 2.1.3.3 | OTC | -

Genes: OAT, SARDH, SRM, ODC1, AQP9, GATM, ALDH18A1, PYCR2, PYCR3, GAMT, CKB, CKM, ARG1, SMS, CKMT1B, CKMT2, OTC